iGC535_Methane (abzuniga22/gem3): Glycolysis/Gluconeogenesis
Organism: Nitrosomonas europaea
7 reactions and 11 genes.

1. Glucose-1-phosphate adenylyltransferase, EC 2.7.7.27
   ATP + D-Glucose 1-phosphate + H+ -> Diphosphate + ADPglucose  (cytosol)
   Genes: ALW85_RS10575
   Note: Reaction included by getModelFromHomology

2. Glycogen synthase (ADPGlc), EC 2.4.1.21
   ADPglucose -> ADP + H+ + Glycogen  (cytosol)
   Genes: ALW85_RS11830
   Note: Reaction included by getModelFromHomology

3. 1,4-alpha-glucan branching enzyme (glycogen -> bglycogen), EC 2.4.1.18
   Glycogen -> Branching glycogen  (cytosol)
   Genes: ALW85_RS10570
   Note: Reaction included by getModelFromHomology

4. Pyruvate dehydrogenase, EC 1.2.1, 1.2.1.51, 1.2.4.1
   CoA + NAD+ + Pyruvate -> Acetyl-CoA + CO2 + NADH  (cytosol)
   Genes: (ALW85_RS01900) or ((ALW85_RS04040) and (ALW85_RS11260) and (ALW85_RS12095)) or (ALW85_RS01905)
   Note: Reaction included by getModelFromHomology

5. Glucose-6-phosphate isomerase, EC 5.3.1.9
   D-Glucose 6-phosphate <-> D-Fructose 6-phosphate  (cytosol)
   Genes: ALW85_RS11825
   Note: Reaction included by getModelFromHomology

6. Phosphofructokinase, EC 2.7.1.11
   ATP + D-Fructose 6-phosphate -> ADP + D-Fructose 1,6-bisphosphate + H+  (cytosol)
   Genes: ALW85_RS10065

7. Phosphoenolpyruvate synthase, EC 2.7.9.2
   ATP + H2O + Pyruvate -> AMP + 2 H+ + Phosphoenolpyruvate + Phosphate  (cytosol)
   Genes: ALW85_RS12335
   Note: Reaction included by getModelFromHomology